One subsystem of Methylocella (SergioBordel/ModelsMethanotrophs), a genome-scale metabolic model of an organism or community that the file does not name: 38 reactions and 14 genes.
The model file names no subsystems; reactions are grouped by the subsystem or pathway that their identifiers have in BiGG, VMH, KEGG or MetaCyc, so a group may be only a fragment of its pathway.

1. (3R)-3-Hydroxypalmitoyl-[acyl-carrier-protein]:NADP+ oxidoreductase, EC 1.1.1.100, 2.3.1.85, 2.3.1.86
   NADP + R-3-hydroxypalmitoyl-acyl-carrierprotein- <-> NADPH + 3-oxohexadecanoyl-acp  (cytosol_0)
   Genes: 6666666_._455589_._peg_._1044

2. (3R)-3-Hydroxydodecanoyl-[acyl-carrier-protein]:NADP+ oxidoreductase, EC 1.1.1.100, 2.3.1.85, 2.3.1.86
   NADP + D-3-Hydroxydodecanoyl-[acp] <-> NADPH + 3-oxododecanoyl-acp  (cytosol_0)
   Genes: 6666666_._455589_._peg_._1044

3. (3R)-3-Hydroxydecanoyl-[acyl-carrier-protein]:NADP+ oxidoreductase, EC 1.1.1.100, 2.3.1.85, 2.3.1.86
   NADP + (R)-3-Hydroxydecanoyl-[acyl-carrier protein] <-> NADPH + H+ + 3-oxodecanoyl-acp  (cytosol_0)
   Genes: 6666666_._455589_._peg_._1044

4. (3R)-3-Hydroxyhexanoyl-[acyl-carrier-protein]:NADP+ oxidoreductase, EC 1.1.1.100, 2.3.1.85, 2.3.1.86
   NADP + D-3-Hydroxyhexanoyl-[acp] <-> NADPH + 3-Oxohexanoyl-[acp]  (cytosol_0)
   Genes: 6666666_._455589_._peg_._1044

5. (3R)-3-Hydroxybutanoyl-[acyl-carrier protein]:NADP+ oxidoreductase, EC 1.1.1.100, 2.3.1.85, 2.3.1.86
   NADP + (R)-3-Hydroxybutanoyl-[acyl-carrier protein] <-> NADPH + Acetoacetyl-ACP  (cytosol_0)
   Genes: 6666666_._455589_._peg_._1044

6. Palmitate:CoA ligase (AMP-forming), EC 6.2.1.3
   ATP + CoA + Palmitate -> PPi + AMP + H+ + Palmitoyl-CoA  (cytosol_0)

7. Acyl carrier protein acetyltransferase
   CoA + H+ + hexadecanoyl-acp <-> Palmitoyl-CoA + ACP  (cytosol_0)
   Genes: 6666666_._455589_._peg_._1045 or 6666666_._455589_._peg_._3681

8. Malonyl CoA acyl carrier protein S malonyltransferase, EC 2.3.1.39, 2.3.1.85, 2.3.1.86
   H+ + Malonyl-CoA + ACP <-> CoA + Malonyl-acyl-carrierprotein-  (cytosol_0)
   Genes: 6666666_._455589_._peg_._3681 or 6666666_._455589_._peg_._1045

9. butyryl acyl carrier protein malonyl acyl carrier protein C acyltransferase decarboxylating, EC 2.3.1.179, 2.3.1.180, 2.3.1.41
   Butyryl-ACP + Malonyl-acyl-carrierprotein- -> CO2 + 3-Oxohexanoyl-[acp] + ACP  (cytosol_0)
   Genes: 6666666_._455589_._peg_._153 or 6666666_._455589_._peg_._742 or 6666666_._455589_._peg_._2564 or 6666666_._455589_._peg_._1418 or 6666666_._455589_._peg_._2889 or 6666666_._455589_._peg_._1042

10. acetyl-CoA:[acyl-carrier-protein] S-acetyltransferase, EC 2.3.1.179, 2.3.1.180, 2.3.1.38
   Acetyl-CoA + ACP <-> CoA + Acetyl-ACP  (cytosol_0)
   Genes: 6666666_._455589_._peg_._1042 or 6666666_._455589_._peg_._1418 or 6666666_._455589_._peg_._742 or 6666666_._455589_._peg_._2889

11. Acyl acyl carrier protein malonyl acyl carrier protein C acyltransferase decarboxylating, EC 2.3.1.179, 2.3.1.180, 2.3.1.41
   Malonyl-acyl-carrierprotein- + Acetyl-ACP -> CO2 + Acetoacetyl-ACP + ACP  (cytosol_0)
   Genes: 6666666_._455589_._peg_._2564 or 6666666_._455589_._peg_._742 or 6666666_._455589_._peg_._153 or 6666666_._455589_._peg_._1418 or 6666666_._455589_._peg_._1042 or 6666666_._455589_._peg_._2889

12. hexanoyl acyl carrier protein malonyl acyl carrier protein C acyltransferase decarboxylating, EC 2.3.1.179, 2.3.1.180, 2.3.1.41
   H+ + Hexanoyl-ACP + Malonyl-acyl-carrierprotein- -> CO2 + 3-oxooctanoyl-acp + ACP  (cytosol_0)
   Genes: 6666666_._455589_._peg_._153 or 6666666_._455589_._peg_._742 or 6666666_._455589_._peg_._2564 or 6666666_._455589_._peg_._1418 or 6666666_._455589_._peg_._2889 or 6666666_._455589_._peg_._1042

13. (3R)-3-Hydroxyoctanoyl-[acyl-carrier-protein]:NADP+ oxidoreductase, EC 1.1.1.100, 2.3.1.85, 2.3.1.86
   NADP + (R)-3-Hydroxyoctanoyl-[acyl-carrier protein] <-> NADPH + H+ + 3-oxooctanoyl-acp  (cytosol_0)
   Genes: 6666666_._455589_._peg_._1044

14. Decanoyl acyl carrier protein malonyl acyl carrier protein C acyltransferase decarboxylating, EC 2.3.1.179, 2.3.1.180, 2.3.1.41
   Decanoyl-ACP + Malonyl-acyl-carrierprotein- -> CO2 + 3-oxododecanoyl-acp + ACP  (cytosol_0)
   Genes: 6666666_._455589_._peg_._153 or 6666666_._455589_._peg_._742 or 6666666_._455589_._peg_._2564 or 6666666_._455589_._peg_._1418 or 6666666_._455589_._peg_._2889 or 6666666_._455589_._peg_._1042

15. dodecanoyl acyl carrier protein malonyl acyl carrier protein C acyltransferase decarboxylating, EC 2.3.1.179, 2.3.1.180, 2.3.1.41
   Dodecanoyl-ACP + Malonyl-acyl-carrierprotein- -> CO2 + 3-oxotetradecanoyl-acp + ACP  (cytosol_0)

16. 3R 3 Hydroxytetradecanoyl acyl carrier protein NADP plus oxidoreductase, EC 1.1.1.100, 2.3.1.85, 2.3.1.86
   NADP + HMA <-> NADPH + 3-oxotetradecanoyl-acp  (cytosol_0)
   Genes: 6666666_._455589_._peg_._1044

17. Tetradecanoyl acyl carrier protein malonyl acyl carrier protein C acyltransferase decarboxylating, EC 2.3.1.179, 2.3.1.180, 2.3.1.41
   Myristoyl-ACP + Malonyl-acyl-carrierprotein- -> CO2 + 3-oxohexadecanoyl-acp + ACP  (cytosol_0)
   Genes: 6666666_._455589_._peg_._2564 or 6666666_._455589_._peg_._742 or 6666666_._455589_._peg_._153 or 6666666_._455589_._peg_._1418 or 6666666_._455589_._peg_._2889 or 6666666_._455589_._peg_._1042

18. Octanoyl acyl carrier protein malonyl acyl carrier protein C acyltransferase decarboxylating, EC 2.3.1.179, 2.3.1.180, 2.3.1.41
   Octanoyl-ACP + Malonyl-acyl-carrierprotein- -> CO2 + 3-oxodecanoyl-acp + ACP  (cytosol_0)
   Genes: 6666666_._455589_._peg_._2564 or 6666666_._455589_._peg_._742 or 6666666_._455589_._peg_._153 or 6666666_._455589_._peg_._1418 or 6666666_._455589_._peg_._1042 or 6666666_._455589_._peg_._2889

19. 3oxoacyl-acp synthase (c18:0), EC 2.3.1.-, 2.3.1.179, 2.3.1.41
   hexadecanoyl-acp + Malonyl-acyl-carrierprotein- -> 3-Oxooctadecanoyl-acp + CO2 + ACP  (cytosol_0)

20. 3oxoacyl-acp reductase (c18:0), EC 1.1.1.100
   3-Oxooctadecanoyl-acp + NADPH <-> R-3-Hydroxyoctadecanoyl-acp + NADP  (cytosol_0)

21. 3hydroxyacyl-acp dehydratase (c18:0), EC 4.2.1.-
   R-3-Hydroxyoctadecanoyl-acp -> H2O + (2E)-Octadecenoyl-[acp]  (cytosol_0)

22. rxn07579, EC 1.3.1.-, 1.3.1.9
   NADH + H+ + (2E)-Octadecenoyl-[acp] -> NAD + Stearoyl-[acyl-carrier protein]  (cytosol_0)

23. rxn11700, EC 3.1.2.14
   H2O + Stearoyl-[acyl-carrier protein] -> ocdca + ACP  (cytosol_0)

24. (3R)-3-Hydroxybutanoyl-[acyl-carrier-protein] hydro-lyase, EC 4.2.1.58
   (R)-3-Hydroxybutanoyl-[acyl-carrier protein] -> H2O + But-2-enoyl-[acyl-carrier protein]  (cytosol_0)

25. Butyryl acyl carrier protein malonyl CoA C acyltransferasedecarboxylating oxoacyl and enoyl reducing, EC 1.3.1.9, 2.3.1.86
   NADH + 2 H+ + But-2-enoyl-[acyl-carrier protein] -> NAD + Butyryl-ACP  (cytosol_0)
   Genes: 6666666_._455589_._peg_._1167 or 6666666_._455589_._peg_._2563 or 6666666_._455589_._peg_._3442 or 6666666_._455589_._peg_._3135

26. (3R)-3-Hydroxybutanoyl-[acyl-carrier-protein] hydro-lyase, EC 2.3.1.85, 2.3.1.86, 4.2.1.58
   D-3-Hydroxydodecanoyl-[acp] -> H2O + (2E)-Dodecenoyl-[acp]  (cytosol_0)

27. Dodecanoyl acyl carrier protein malonyl CoA C acyltransferasedecarboxylating oxoacyl and enoyl reducing, EC 1.3.1.9, 2.3.1.86
   NADH + 2 H+ + (2E)-Dodecenoyl-[acp] -> NAD + Dodecanoyl-ACP  (cytosol_0)
   Genes: 6666666_._455589_._peg_._3135 or 6666666_._455589_._peg_._2563 or 6666666_._455589_._peg_._3442 or 6666666_._455589_._peg_._1167

28. (3R)-3-Hydroxybutanoyl-[acyl-carrier-protein] hydro-lyase, EC 2.3.1.85, 2.3.1.86, 4.2.1.58
   (R)-3-Hydroxydecanoyl-[acyl-carrier protein] -> H2O + (2E)-Decenoyl-[acp]  (cytosol_0)

29. Decanoyl acyl carrier protein malonyl CoA C acyltransferasedecarboxylating oxoacyl and enoyl reducing, EC 1.3.1.9, 2.3.1.86
   NADH + 2 H+ + (2E)-Decenoyl-[acp] -> NAD + Decanoyl-ACP  (cytosol_0)
   Genes: 6666666_._455589_._peg_._3135 or 6666666_._455589_._peg_._2563 or 6666666_._455589_._peg_._3442 or 6666666_._455589_._peg_._1167

30. (3R)-3-Hydroxybutanoyl-[acyl-carrier-protein] hydro-lyase, EC 2.3.1.85, 2.3.1.86, 4.2.1.58
   (R)-3-Hydroxyoctanoyl-[acyl-carrier protein] -> H2O + (2E)-Octenoyl-[acp]  (cytosol_0)

31. Octanoyl acyl carrier protein malonyl CoA C acyltransferasedecarboxylating oxoacyl and enoyl reducing, EC 1.3.1.9, 2.3.1.86
   NADH + H+ + (2E)-Octenoyl-[acp] -> NAD + Octanoyl-ACP  (cytosol_0)
   Genes: 6666666_._455589_._peg_._3135 or 6666666_._455589_._peg_._2563 or 6666666_._455589_._peg_._3442 or 6666666_._455589_._peg_._1167

32. (3R)-3-Hydroxybutanoyl-[acyl-carrier-protein] hydro-lyase, EC 2.3.1.85, 2.3.1.86, 4.2.1.58
   D-3-Hydroxyhexanoyl-[acp] -> H2O + (2E)-Hexenoyl-[acp]  (cytosol_0)

33. Hexanoyl acyl carrier protein malonyl CoA C acyltransferasedecarboxylating oxoacyl and enoyl reducing, EC 1.3.1.9, 2.3.1.86
   NADH + H+ + (2E)-Hexenoyl-[acp] -> NAD + Hexanoyl-ACP  (cytosol_0)
   Genes: 6666666_._455589_._peg_._3135 or 6666666_._455589_._peg_._2563 or 6666666_._455589_._peg_._3442 or 6666666_._455589_._peg_._1167

34. (3R)-3-Hydroxypalmitoyl-[acyl-carrier-protein] hydro-lyase, EC 2.3.1.85, 2.3.1.86, 4.2.1.59
   HMA -> H2O + (2E)-Tetradecenoyl-[acp]  (cytosol_0)

35. Tetradecanoyl acyl carrier protein malonyl CoA C acyltransferasedecarboxylating oxoacyl and enoyl reducing, EC 1.3.1.9, 2.3.1.86
   NADH + 2 H+ + (2E)-Tetradecenoyl-[acp] -> NAD + Myristoyl-ACP  (cytosol_0)
   Genes: 6666666_._455589_._peg_._3135 or 6666666_._455589_._peg_._2563 or 6666666_._455589_._peg_._3442 or 6666666_._455589_._peg_._1167

36. (3R)-3-Hydroxypalmitoyl-[acyl-carrier-protein] hydro-lyase, EC 2.3.1.85, 2.3.1.86, 4.2.1.61
   R-3-hydroxypalmitoyl-acyl-carrierprotein- -> H2O + (2E)-Hexadecenoyl-[acp]  (cytosol_0)

37. Hexadecanoyl acyl carrier protein malonyl CoA C acyltransferasedecarboxylating oxoacyl and enoyl reducing, EC 1.3.1.9, 2.3.1.86
   NADH + H+ + (2E)-Hexadecenoyl-[acp] -> NAD + hexadecanoyl-acp  (cytosol_0)
   Genes: 6666666_._455589_._peg_._1167 or 6666666_._455589_._peg_._2563 or 6666666_._455589_._peg_._3442 or 6666666_._455589_._peg_._3135

38. Acetyl-CoA:carbon-dioxide ligase (ADP-forming), EC 6.4.1.2
   ATP + Acetyl-CoA + H2CO3 <-> ADP + Phosphate + H+ + Malonyl-CoA  (cytosol_0)
   Genes: 6666666_._455589_._peg_._4368

Subsystem: Fatty acid biosynthesis